One subsystem of Model Exported from COBRA Toolbox (emilpaulitz/PCM), a genome-scale metabolic model of an organism or community that the file does not name: 6 reactions and 2 genes.

1. ATP:GDP phosphotransferase, EC 2.7.4.6
   Adenosine 5-triphosphate + Guanosine diphosphate + 0.00284732 prot_G01488 => Adenosine 5-diphosphate + Guanosine triphosphate  (chloroplast)
   Genes: ATTul_0_5G61530

2. ATP:GMP phosphotransferase (reversible), EC 2.7.4.8
   Adenosine 5-diphosphate + 2 H+, proton + Guanosine diphosphate + 0.126103 prot_Q94JM2 => Adenosine 5-triphosphate + GMP  (chloroplast)
   Genes: At3g06200
   Note: Imported from aragem model, gpr from Uniprot

3. ATP:GMP phosphotransferase, EC 2.7.4.8
   Adenosine 5-triphosphate + GMP + 0.126103 prot_Q94JM2 => Adenosine 5-diphosphate + 2 H+, proton + Guanosine diphosphate  (chloroplast)
   Genes: At3g06200
   Note: Imported from aragem model, gpr from Uniprot

4. IMP:NAD+ oxidoreductase, EC 1.1.1.205
   H2O, water + H+, proton + Inosine 5-Monophosphate + NAD+ + 0.447474 prot_standard => NADH + Xanthosine 5'-phosphate  (chloroplast)
   Note: Evidence and GPR from Uniprot or BRENDA

5. IMP:NAD+ oxidoreductase (reversible), EC 1.1.1.205
   NADH + Xanthosine 5'-phosphate + 0.447474 prot_standard => H2O, water + H+, proton + Inosine 5-Monophosphate + NAD+  (chloroplast)
   Note: Evidence and GPR from Uniprot or BRENDA

6. xanthosine-5'-phosphate:L-glutamine amido-ligase (AMP-forming), EC 6.3.5.2
   H2O, water + Adenosine 5-triphosphate + Glutamine + Xanthosine 5'-phosphate + 0.447474 prot_standard => Adenosine 5-monophosphate + Diphosphate, Pyrophosphate + Glutamate + 2 H+, proton + GMP  (chloroplast)
   Note: Evidence and GPR from Uniprot or BRENDA

Subsystem: MetaCyc:guanosine ribonucleotides de novo biosynthesis